Pentose phosphate pathway in Faecalibacterium prausnitzii
Subsystem of 853.268 (emmamglass/ProbioticsAndWomensHealth), a genome-scale metabolic model of Faecalibacterium prausnitzii. It holds 14 reactions and 19 genes.
The model file names no subsystems; reactions are grouped by the subsystem or pathway that their identifiers have in BiGG, VMH, KEGG or MetaCyc, so a group may be only a fragment of its pathway.
Gene identifiers with a prefix, such as rpd:RPD_1442, appear to be sequence matches in KEGG and can belong to other species.

reaction | equation | compartment | EC | gene rule | PMID
rxn38273_c: 5-phosphoribose pyrophosphorylase | ribose-5-phosphate + ATP <=> PRPP + AMP + H+ | cytosol | 2.7.6.1 | rpd:RPD_1442 or fpra:CG447_05990 | -
rxn38284_c: 5-phosphoribose isomerase | ribose-5-phosphate <=> D-Ribulose5-phosphate | cytosol | 5.3.1.6 | fpra:CG447_12505 or sde:Sde_0612 | -
rxn38009_c: Phosphogluconate Dehydrogenase (Decarboxylating) | 6-Phospho-D-gluconate + NADP <=> NADPH + CO2 + D-Ribulose5-phosphate | cytosol | 1.1.1.351, 1.1.1.44 | mkr:MKOR_00050 | -
rxn28146_c: Erythrose-4-Phosphate Epimerase | D-Ribulose5-phosphate <=> D-Xylulose5-phosphate | cytosol | 5.1.3.1 | fpra:CG447_09825 | -
rxn34273_c: Transketolase | D-Xylulose5-phosphate + alpha-D-Ribose 5-phosphate <=> Sedoheptulose7-phosphate + Glyceraldehyde3-phosphate | cytosol | 2.2.1.1 | fpra:CG447_08035 or fpra:CG447_08030 | -
rxn27536_c: D-Fructose 6-phosphate:D-glyceraldehyde-3-phosphate glycolaldehyde transferase | D-Xylulose5-phosphate + D-Erythrose4-phosphate <=> Glyceraldehyde3-phosphate + 6-O-phosphonato-beta-D-fructofuranose | cytosol | 2.2.1.1 | fpra:CG447_08035 or fpra:CG447_08030 | -
rxn03884_c: 2-Dehydro-3-Deoxy-D-Gluconate-6-Phosphate D-Glyceraldehyde-3-Phosphate-Lyase | 2-Keto-3-deoxy-6-phosphogluconate <=> Pyruvate + Glyceraldehyde3-phosphate | cytosol | 4.1.2.-, 4.1.2.14 | fpa:FPR_14560 | -
rxn00784_c: 2-Deoxy-D-Ribose-5-Phosphate Acetaldehyde-Lyase (D-Glyceraldehyde-3-Phosphate-Forming) | deoxyribose-5-phosphate <=> Acetaldehyde + Glyceraldehyde3-phosphate | cytosol | 4.1.2.4 | fpra:CG447_06180 or tid:Thein_0176 | -
rxn01277_c: D-Gluconate:Nadp+ 2-Oxidoreductase | GLCN + NADP <=> 2-Dehydro-D-gluconate + NADPH + H+ | cytosol | 1.1.1.215 | halu:HUG12_08345 | -
rxn34262_c: Phosphoglucomutase | Ribose 1-phosphate <=> alpha-D-Ribose 5-phosphate | cytosol | 5.4.2.2, 5.4.2.7 | fpr:FP2_09770 or fpa:FPR_27610 or salx:SALLE_v1c03860 | -
rxn01986_c: 2-Deoxy-D-ribose 1-phosphate 1,5-phosphomutase | deoxyribose-1-phosphate <=> deoxyribose-5-phosphate | cytosol | 5.4.2.7 | fpr:FP2_09770 | -
rxn14108_c: glyceraldehyde ferredoxin oxidoreductase | H2O + D-Glyceraldehyde + Oxidizedferredoxin <=> 3 H+ + Glycerate + Reducedferredoxin | cytosol | 1.2.7.5 | fpa:FPR_05370 | -
rxn27876_c: ATP:(R)-glycerate 2-phosphotransferase | ATP + Glycerate <=> ADP + H+ + 2-Phospho-D-glycerate | cytosol | 2.7.1.-, 2.7.1.165, 2.7.1.31 | fpr:FP2_29060 | -
rxn15220_c: ATP:2-dehydro-3-deoxy-D-gluconate 6-phosphotransferase | ATP + 2-keto-3-deoxygluconate <=> 2-Dehydro-3-deoxy-D-galactonate 6-phosphate + ADP + H+ | cytosol | 2.7.1.45 | fpra:CG447_14660 or fpr:FP2_23280 | -